ModelinRefCondition_mgdg181_9_c (bgoli/cbmpy-dev): Glutamate metabolism
Organism: an organism or community that the file does not name
6 reactions.
The model file names no subsystems; reactions are grouped by the subsystem or pathway that their identifiers have in BiGG, VMH, KEGG or MetaCyc, so a group may be only a fragment of its pathway.

reaction | equation | compartment | EC | gene rule | PMID
Glutamate Decarboxylase | H+ + L-Glutamate -> CO2 + 4-Aminobutanoate | cytosol | 4.1.1.15 | - | -
glutamate dehydrogenase (NADP) | H2O + Nicotinamide adenine dinucleotide phosphate + L-Glutamate <-> H+ + Nicotinamide adenine dinucleotide phosphate - reduced + 2-Oxoglutarate + Ammonium | cytosol | 1.4.1.13, 1.4.1.3, 1.4.1.4 | - | -
glutamate synthase (NADH2) | H+ + Nicotinamide adenine dinucleotide - reduced + 2-Oxoglutarate + L-Glutamine -> Nicotinamide adenine dinucleotide + 2 L-Glutamate | cytosol | 1.4.1.14 | - | -
glutamine synthetase | ATP + L-Glutamate + Ammonium -> ADP + H+ + Phosphate + L-Glutamine | cytosol | 6.3.1.2 | - | -
glutaminase | H2O + L-Glutamine -> L-Glutamate + Ammonium | cytosol | 1.4.1.13, 1.4.7.1, 3.5.1.2 | - | -
glutamyl-tRNA(Gln) amidotransferase | ATP + H2O + L-Glutamine + L-Glutamyl-tRNA(Gln) -> ADP + H+ + Phosphate + L-Glutamate + L-Glutaminyl-tRNA(Gln) | cytosol | 6.3.5.7 | - | -